One subsystem of Limosilactobacillus_mucosae_MAG_02__testmultiplegenomes.RAST.fbamodel (TheMEMOLab/SalmonMicrobialGenomeAtlas_SMGA), a genome-scale metabolic model of Limosilactobacillus mucosae: 9 reactions and 12 genes.
The model file names no subsystems; reactions are grouped by the subsystem or pathway that their identifiers have in BiGG, VMH, KEGG or MetaCyc, so a group may be only a fragment of its pathway.

1. ATP:D-ribulose 5-phosphotransferase, EC 2.7.1.16, 2.7.1.47
   ATP + D-Ribulose → ADP + H+ + D-Ribulose5-phosphate  (cytosol_0)
   Genes: Limosilactobacillus_mucosae_MAG_02__testmultiplegenomes.RAST.CDS.30 or Limosilactobacillus_mucosae_MAG_02__testmultiplegenomes.RAST.CDS.735

2. D xylose aldose ketose isomerase, EC 5.3.1.5
   Xylose ⇌ D-Lyxulose  (cytosol_0)
   Genes: Limosilactobacillus_mucosae_MAG_02__testmultiplegenomes.RAST.CDS.916

3. ATP:D-xylulose 5-phosphotransferase, EC 2.7.1.17
   ATP + D-Lyxulose → ADP + H+ + D-Xylulose5-phosphate  (cytosol_0)
   Genes: Limosilactobacillus_mucosae_MAG_02__testmultiplegenomes.RAST.CDS.917

4. L-ribulose-5-phosphate 4-epimerase, EC 5.1.3.4
   L-ribulose-5-phosphate ⇌ D-Xylulose5-phosphate  (cytosol_0)
   Genes: Limosilactobacillus_mucosae_MAG_02__testmultiplegenomes.RAST.CDS.736

5. UTP:alpha-D-glucose-1-phosphate uridylyltransferase, EC 2.7.7.9
   UTP + Glucose-1-phosphate → PPi + UDP-glucose  (cytosol_0)
   Genes: Limosilactobacillus_mucosae_MAG_02__testmultiplegenomes.RAST.CDS.595

6. 2-Dehydro-3-deoxy-D-gluconate:NAD+ 5-oxidoreductase, EC 1.1.1.125, 1.1.1.127
   NAD + 2-keto-3-deoxygluconate ⇌ NADH + H+ + 2,5-Diketo-3-deoxy-D-gluconate  (cytosol_0)
   Genes: Limosilactobacillus_mucosae_MAG_02__testmultiplegenomes.RAST.CDS.274

7. L-Arabitol:NADP+ 1-oxidoreductase, EC 1.1.1.21
   NADP + L-Lyxitol ⇌ NADPH + H+ + L-Arabinose  (cytosol_0)
   Genes: Limosilactobacillus_mucosae_MAG_02__testmultiplegenomes.RAST.CDS.1328 or Limosilactobacillus_mucosae_MAG_02__testmultiplegenomes.RAST.CDS.1398 or Limosilactobacillus_mucosae_MAG_02__testmultiplegenomes.RAST.CDS.1468

8. L Arabinose aldose ketose isomerase, EC 5.3.1.4
   L-Arabinose ⇌ L-Ribulose  (cytosol_0)
   Genes: Limosilactobacillus_mucosae_MAG_02__testmultiplegenomes.RAST.CDS.739 or Limosilactobacillus_mucosae_MAG_02__testmultiplegenomes.RAST.CDS.1408

9. ATP:L-ribulose 5-phosphotransferase, EC 2.7.1.16
   ATP + L-Ribulose → ADP + H+ + L-ribulose-5-phosphate  (cytosol_0)
   Genes: Limosilactobacillus_mucosae_MAG_02__testmultiplegenomes.RAST.CDS.30 or Limosilactobacillus_mucosae_MAG_02__testmultiplegenomes.RAST.CDS.735

Genes: Limosilactobacillus_mucosae_MAG_02__testmultiplegenomes.RAST.CDS.917, Limosilactobacillus_mucosae_MAG_02__testmultiplegenomes.RAST.CDS.736, Limosilactobacillus_mucosae_MAG_02__testmultiplegenomes.RAST.CDS.30, Limosilactobacillus_mucosae_MAG_02__testmultiplegenomes.RAST.CDS.735, Limosilactobacillus_mucosae_MAG_02__testmultiplegenomes.RAST.CDS.739, Limosilactobacillus_mucosae_MAG_02__testmultiplegenomes.RAST.CDS.1408, Limosilactobacillus_mucosae_MAG_02__testmultiplegenomes.RAST.CDS.916, Limosilactobacillus_mucosae_MAG_02__testmultiplegenomes.RAST.CDS.595, Limosilactobacillus_mucosae_MAG_02__testmultiplegenomes.RAST.CDS.274, Limosilactobacillus_mucosae_MAG_02__testmultiplegenomes.RAST.CDS.1328, Limosilactobacillus_mucosae_MAG_02__testmultiplegenomes.RAST.CDS.1398, Limosilactobacillus_mucosae_MAG_02__testmultiplegenomes.RAST.CDS.1468

Subsystem: Pentose and glucuronate interconversions